A KEGG organism pathway
Organism: Streptococcus pneumoniae SPNA45 (serotype 3) (Prokaryotes > Bacteria > Bacilli > Streptococcus)
Derived from the reference map by orthology, which does not show that the pathway is active here.

Reaction sequence 1
1. L-Serine => O-Acetyl-L-serine. L-Serine + Acetyl-CoA <=> O-Acetyl-L-serine + CoA (R00586, EC 2.3.1.30). Catalysed by serine O-acetyltransferase: cysE (SPNA45_01510).
2. O-Acetyl-L-serine + Hydrogen sulfide => L-Cysteine. O-Acetyl-L-serine + Hydrogen sulfide <=> L-Cysteine + Acetate (R00897, EC 2.5.1.47). Catalysed by cysteine synthase: cysM (SPNA45_02063).

Further reactions
- 3'-Phosphoadenylyl sulfate => Adenylyl sulfate. 3'-Phosphoadenylyl sulfate + H2O <=> Adenylyl sulfate + Orthophosphate (R00508, EC 3.1.3.7). Catalysed by bifunctional oligoribonuclease and PAP phosphatase NrnA: SPNA45_00886.
- O-Succinyl-L-homoserine + Hydrogen sulfide => Succinate + L-Homocysteine. O-Succinyl-L-homoserine + Hydrogen sulfide <=> L-Homocysteine + Succinate (R01288, EC 2.5.1.48). Catalysed by cystathionine gamma-synthase: SPNA45_00695.
- L-Homoserine => O-Succinyl-L-homoserine. Succinyl-CoA + L-Homoserine <=> CoA + O-Succinyl-L-homoserine (R01777, EC 2.3.1.46). Catalysed by homoserine O-succinyltransferase/O-acetyltransferase: metA (SPNA45_00646).

Name of this pathway: Sulfur metabolism - Streptococcus pneumoniae SPNA45 (serotype 3)
KEGG pathway snu00920
Class: Metabolism > Energy metabolism

Sulfur is an essential element for life and the metabolism of organic sulfur compounds plays an important role in the global sulfur cycle. Sulfur occurs in various oxidation states ranging from +6 in sulfate to -2 in sulfide (H2S). Sulfate reduction can occur in both an energy consuming assimilatory pathway and an energy producing dissimilatory pathway. The assimilatory pathway, which is found in a wide range of organisms, produces reduced sulfur compounds for the biosynthesis of S-containing amino acids and does not lead to direct excretion of sulfide. In the dissimilatory pathway, which is restricted to obligatory anaerobic bacterial and archaeal lineages, sulfate (or sulfur) is the terminal electron acceptor of the respiratory chain producing large quantities of inorganic sulfide. Both pathways start from the activation of sulfate by reaction with ATP to form adenylyl sulfate (APS). In the assimilatory pathway APS is converted to 3'-phosphoadenylyl sulfate (PAPS) and then reduced to sulfite, and sulfite is further reduced to sulfide by the assimilatory sulfite reductase. In the dissimilatory pathway APS is directly reduced to sulfite, and sulfite is further reduced to sulfide by the dissimilatory sulfite reductase. The capacity for oxidation of sulfur is quite widespread among bacteria and archaea, comprising phototrophs and chemolithoautotrophs. The SOX (sulfur-oxidation) system is a well-known sulfur oxidation pathway and is found in both photosynthetic and non-photosynthetic sulfur-oxidizing bacteria. Green sulfur bacteria and purple sulfur bacteria carry out anoxygenic photosynthesis with reduced sulfur compounds such as sulfide and elemental sulfur, as well as thiosulfate (in some species with the SOX system), as the electron donor for photoautotrophic growth. In some chemolithoautotrophic sulfur oxidizers (such as Thiobacillus denitrificans), it has been suggested that dissimilatory sulfur reduction enzymes operate in the reverse direction, forming a sulfur oxidation pathway from sulfite to APS and then to sulfate.

Modules complete in this genome
- Cysteine biosynthesis, serine => cysteine (M00021)
